Path2Models BMID000000141790: Chlorocyclohexane and chlorobenzene degradation
Organism: Halomicrobium mukohataei (strain ATCC 700874 / DSM 12286 / JCM 9738 / NCIMB 13541)
1 reaction and 2 genes.
The model assigns no subsystems; reactions are grouped by the KEGG pathway of their KEGG reaction, so a group may be only a fragment of its pathway. Arrows are two-way because the pipeline did not curate directions.

- H(+) + glycolate + Cl(-) <=> chloroacetate + H2O in the intracellular. Chloroacetic acid halidohydrolase (EC 3.8.1.10, 3.8.1.2, 3.8.1.3, 3.8.1.9), encoded by MetaCyc_GCKD_146_MONOMER or MetaCyc_GCKD_2484_MONOMER.